# Cardiolipin Biosynthesis CL(10:0/i-13:0/18:2(9Z,11Z)/i-20:0) (SMP0180749, PW182441)

Organism: Homo sapiens
Category: Metabolic

## Summary
Cardiolipin (CL) is an important component of the inner mitochondrial membrane where it constitutes about 20% of the total lipid composition. It is essential for the optimal function of numerous enzymes that are involved in mitochondrial energy metabolism (Wikipedia). Cardiolipin biosynthesis occurs mainly in the mitochondria, but there also exists an alternative synthesis route for CDP-diacylglycerol that takes place in the endoplasmic reticulum. This second route may supplement this pathway. All membrane-localized enzymes are coloured dark green in the image. First, dihydroxyacetone phosphate (or glycerone phosphate) from glycolysis is used by the cytosolic enzyme glycerol-3-phosphate dehydrogenase [NAD(+)] to synthesize sn-glycerol 3-phosphate. Second, the mitochondrial outer membrane enzyme glycerol-3-phosphate acyltransferase esterifies an acyl-group to the sn-1 position of sn-glycerol 3-phosphate to form 1-acyl-sn-glycerol 3-phosphate (lysophosphatidic acid or LPA). Third, the enzyme 1-acyl-sn-glycerol-3-phosphate acyltransferase converts LPA into phosphatidic acid (PA or 1,2-diacyl-sn-glycerol 3-phosphate) by esterifying an acyl-group to the sn-2 position of the glycerol backbone. PA is then transferred to the inner mitochondrial membrane to continue cardiolipin synthesis. Fourth, magnesium-dependent phosphatidate cytidylyltransferase catalyzes the conversion of PA into CDP-diacylglycerol. Fifth, CDP-diacylglycerol--glycerol-3-phosphate 3-phosphatidyltransferase synthesizes phosphatidylglycerophosphate (PGP). Sixth, phosphatidylglycerophosphatase and protein-tyrosine phosphatase dephosphorylates PGP to form phosphatidylglycerol (PG). Last, cardiolipin synthase catalyzes the synthesis of cardiolipin by transferring a phosphatidyl group from a second CDP-diacylglycerol to PG. It requires a divalent metal cation cofactor.

## Proteins
Glycerol-3-phosphate dehydrogenase [NAD(+)], cytoplasmic (GPD1, P21695); 1-Acyl-sn-glycerol-3-phosphate acyltransferase epsilon (AGPAT5, Q9NUQ2); Phosphatidate cytidylyltransferase 2 (CDS2, O95674); CDP-diacylglycerol--glycerol-3-phosphate 3-phosphatidyltransferase, mitochondrial (PGS1, Q32NB8); Phosphatidylglycerophosphatase and protein-tyrosine phosphatase 1 (PTPMT1, Q8WUK0); Cardiolipin synthase (CRLS1, Q9UJA2); Glycerol-3-phosphate acyltransferase

## Genes in the diagram
GPAM

## Metabolites
CDP-DG(18:2(9Z,11Z)/i-20:0); Coenzyme A; Cytidine monophosphate; Cytidine triphosphate; Decanoyl-CoA; Dihydroxyacetone phosphate; Glycerol 3-phosphate; Hydrogen Ion; Isotridecanoyl-CoA; LysoPA(10:0/0:0); NAD; NADH; PA(10:0/i-13:0); PG(16:0/16:0); Phosphate; Pyrophosphate; Water

## Reactions among these elements
1. Dihydroxyacetone phosphate + NADH => Glycerol 3-phosphate + NAD; catalysed by Glycerol-3-phosphate dehydrogenase [NAD(+)], cytoplasmic (GPD1)
2. Decanoyl-CoA + Glycerol 3-phosphate => Coenzyme A + LysoPA(10:0/0:0); catalysed by Glycerol-3-phosphate acyltransferase (GPAM), glycerol-3-phosphate acyltransferase
3. LysoPA(10:0/0:0) + Isotridecanoyl-CoA => Coenzyme A + PA(10:0/i-13:0); catalysed by 1-Acyl-sn-glycerol-3-phosphate acyltransferase epsilon

## References
PMID 16678169, PMID 21173190, PMID 22409430, PMID 18238778, PMID 24549054, PMID 7772607, PMID 14702039, PMID 17974005